# Phosphatidylcholine Biosynthesis PC(14:1(9Z)/18:3(6Z,9Z,12Z)) (SMP0014254, PW015125)

Organism: Homo sapiens
Category: Metabolite Pathway / Metabolic

## Summary
Phosphatidylcholines (PC) are a class of phospholipids that incorporate a phosphocholine headgroup into a diacylglycerol backbone. They are the most abundant phospholipid in eukaryotic cell membranes and has both structural and signalling roles. In eukaryotes, there exist two phosphatidylcholine biosynthesis pathways: the Kennedy pathway and the methylation pathway. The Kennedy pathway begins with the direct phosphorylation of free choline into phosphocholine followed by conversion into CDP-choline and subsequently phosphatidylcholine. It is the major synthesis route in animals. The methylation pathway involves the 3 successive methylations of phosphatidylethanolamine to form phosphatidylcholine. The first reaction of the Kennedy pathway involves the cytosol-localized enzyme choline/ethanolamine kinase catalyzing the conversion of choline into phosphocholine. Second, choline-phosphate cytidylyltransferase, localized to the endoplasmic reticulum membrane, catalyzes the conversion of phosphocholine to CDP-choline. Last, choline/ethanolaminephosphotransferase catalyzes phosphatidylcholine biosynthesis from CDP-choline. It requires either magnesium or manganese ions as cofactors. A parallel Kennedy pathway forms phosphatidylethanolamine from ethanolamine - the only difference being a different enzyme, ethanolamine-phosphate cytidylyltransferase, catalyzing the second step. Phosphatidylethanolamine is also synthesized from phosphatidylserine in the mitochondrial membrane by phosphatidylserine decarboxylase. Phosphatidylethanolamine funnels into the methylation pathway in which phosphatidylethanolamine N-methyltransferase (PEMT) then catalyzes three sequential N-methylation steps to convert phosphatidylethanolamine to phosphatidylcholine. PEMT uses S-adenosyl-L-methionine as a methyl donor.

## Reactions and transport
1. Ethanolamine + Adenosine triphosphate => Adenosine diphosphate + Hydrogen Ion + O-Phosphoethanolamine; enzyme: Choline kinase alpha (CHKA); EC 2.7.1.82
2. Cytidine triphosphate + O-Phosphoethanolamine => CDP-Ethanolamine + Pyrophosphate; enzyme: Ethanolamine-phosphate cytidylyltransferase (PCYT2); EC 2.7.7.14
3. CDP-Ethanolamine + DG(14:1(9Z)/18:3(6Z,9Z,12Z)/0:0) => Cytidine monophosphate + PE(14:1(9Z)/18:3(6Z,9Z,12Z)); enzyme: Choline/ethanolaminephosphotransferase 1 (CEPT1)
4. S-Adenosylmethionine + PE(14:1(9Z)/18:3(6Z,9Z,12Z)) => S-Adenosylhomocysteine + PE-NMe(14:1(9Z)/18:3(6Z,9Z,12Z)); enzyme: Phosphatidylethanolamine N-methyltransferase (PEMT)
5. PE-NMe(14:1(9Z)/18:3(6Z,9Z,12Z)) + S-Adenosylmethionine => S-Adenosylhomocysteine + PE-NMe2(14:1(9Z)/18:3(6Z,9Z,12Z)); enzyme: Phosphatidylethanolamine N-methyltransferase (PEMT); EC 2.1.1.71
6. S-Adenosylmethionine + PE-NMe2(14:1(9Z)/18:3(6Z,9Z,12Z)) => S-Adenosylhomocysteine + PC(14:1(9Z)/18:3(6Z,9Z,12Z)); enzyme: Phosphatidylethanolamine N-methyltransferase (PEMT); EC 2.1.1.71
7. Choline + Adenosine triphosphate => Adenosine diphosphate + Phosphorylcholine; enzyme: Choline kinase alpha (CHKA)
8. Cytidine triphosphate + Phosphorylcholine => CDP-Choline + Pyrophosphate; enzyme: Choline-phosphate cytidylyltransferase A (PCYT1A); EC 2.7.7.15
9. DG(14:1(9Z)/18:3(6Z,9Z,12Z)/0:0) + CDP-Choline => Cytidine monophosphate + Hydrogen Ion + PC(14:1(9Z)/18:3(6Z,9Z,12Z)); enzyme: Choline/ethanolaminephosphotransferase 1 (CEPT1)
10. PS(14:1(9Z)/18:3(6Z,9Z,12Z)) => Carbon dioxide + PE(14:1(9Z)/18:3(6Z,9Z,12Z)); enzyme: Phosphatidylserine decarboxylase proenzyme (PISD)

## Proteins
Phosphatidylethanolamine N-methyltransferase (PEMT, Q9UBM1); Phosphatidylserine decarboxylase proenzyme (PISD, Q9UG56); Ethanolamine-phosphate cytidylyltransferase (PCYT2, Q99447); Choline/ethanolaminephosphotransferase 1 (CEPT1, Q9Y6K0); Choline kinase alpha (CHKA, P35790); Choline-phosphate cytidylyltransferase A (PCYT1A, P49585)

## Metabolites
Adenosine diphosphate; Adenosine triphosphate; CDP-Choline; CDP-Ethanolamine; Carbon dioxide; Choline; Cytidine monophosphate; Cytidine triphosphate; DG(14:1(9Z)/18:3(6Z,9Z,12Z)/0:0); Ethanolamine; Hydrogen Ion; O-Phosphoethanolamine; PC(14:1(9Z)/18:3(6Z,9Z,12Z)); PE(14:1(9Z)/18:3(6Z,9Z,12Z)); PE-NMe(14:1(9Z)/18:3(6Z,9Z,12Z)); PE-NMe2(14:1(9Z)/18:3(6Z,9Z,12Z)); PS(14:1(9Z)/18:3(6Z,9Z,12Z)); Phosphorylcholine; Pyrophosphate; S-Adenosylhomocysteine; S-Adenosylmethionine

## References
PMID 19915674, PMID 22791820, PMID 10893425, PMID 24387990, PMID 24387991, PMID 7918629, PMID 9083101, PMID 14702039